Cardiolipin Biosynthesis CL(i-15:0/i-15:0/17:0/20:0) (SMP0512497)

Organism: Mus musculus
Category: Metabolite Pathway / Metabolic

Reactions among these elements
1. Dihydroxyacetone phosphate + NADH => Glycerol 3-phosphate + NAD; enzyme: Glycerol-3-phosphate dehydrogenase [NAD(+)], cytoplasmic (Gpd1)
2. Isopentadecanoyl-CoA + Glycerol 3-phosphate => Coenzyme A + LysoPA(i-15:0/0:0); enzyme: Glycerol-3-phosphate acyltransferase

Proteins
Glycerol-3-phosphate dehydrogenase [NAD(+)], cytoplasmic (Gpd1, P13707); Glycerol-3-phosphate dehydrogenase [NAD(+)], cytoplasmic (Gpd1, Q5DTS5); 1-Acyl-sn-glycerol-3-phosphate acyltransferase epsilon (Agpat5, Q9D1E8); 1-acyl-sn-glycerol-3-phosphate acyltransferase epsilon (Agpat5, Q8CGN6); Phosphatidate cytidylyltransferase 2 (Cds2, Q99L43); Phosphatidate cytidylyltransferase 2 (Cds2, Q6NSU1); CDP-diacylglycerol--glycerol-3-phosphate 3-phosphatidyltransferase, mitochondrial (Pgs1, Q8BHF7); CDP-diacylglycerol--glycerol-3-phosphate 3-phosphatidyltransferase, mitochondrial (Pgs1, Q8R4R7); Phosphatidylglycerophosphatase and protein-tyrosine phosphatase 1 (Ptpmt1, Q66GT5); Phosphatidylglycerophosphatase and protein-tyrosine phosphatase 1 (Ptpmt1, Q9D622); Glycerol-3-phosphate acyltransferase; Cardiolipin synthase

Genes in the diagram
Gpam, Crls1

Metabolites
CDP-DG(i-15:0/i-15:0); Coenzyme A; Cytidine monophosphate; Cytidine triphosphate; Dihydroxyacetone phosphate; Glycerol 3-phosphate; Hydrogen Ion; Isopentadecanoyl-CoA; LysoPA(i-15:0/0:0); NAD; NADH; PA(i-15:0/i-15:0); PG(16:0/16:0); Phosphate; Pyrophosphate; Water

Summary
Cardiolipin (CL) is an important component of the inner mitochondrial membrane where it constitutes about 20% of the total lipid composition. It is essential for the optimal function of numerous enzymes that are involved in mitochondrial energy metabolism (Wikipedia). Cardiolipin biosynthesis occurs mainly in the mitochondria, but there also exists an alternative synthesis route for CDP-diacylglycerol that takes place in the endoplasmic reticulum. This second route may supplement this pathway. All membrane-localized enzymes are coloured dark green in the image. First, dihydroxyacetone phosphate (or glycerone phosphate) from glycolysis is used by the cytosolic enzyme glycerol-3-phosphate dehydrogenase [NAD(+)] to synthesize sn-glycerol 3-phosphate. Second, the mitochondrial outer membrane enzyme glycerol-3-phosphate acyltransferase esterifies an acyl-group to the sn-1 position of sn-glycerol 3-phosphate to form 1-acyl-sn-glycerol 3-phosphate (lysophosphatidic acid or LPA). Third, the enzyme 1-acyl-sn-glycerol-3-phosphate acyltransferase converts LPA into phosphatidic acid (PA or 1,2-diacyl-sn-glycerol 3-phosphate) by esterifying an acyl-group to the sn-2 position of the glycerol backbone. PA is then transferred to the inner mitochondrial membrane to continue cardiolipin synthesis. Fourth, magnesium-dependent phosphatidate cytidylyltransferase catalyzes the conversion of PA into CDP-diacylglycerol. Fifth, CDP-diacylglycerol--glycerol-3-phosphate 3-phosphatidyltransferase synthesizes phosphatidylglycerophosphate (PGP). Sixth, phosphatidylglycerophosphatase and protein-tyrosine phosphatase dephosphorylates PGP to form phosphatidylglycerol (PG). Last, cardiolipin synthase catalyzes the synthesis of cardiolipin by transferring a phosphatidyl group from a second CDP-diacylglycerol to PG. It requires a divalent metal cation cofactor.

References
PMID 3027100, PMID 3755721, PMID 3015943, PMID 1721057, PMID 16682971, PMID 16141072